A KEGG organism pathway
Organism: Mycolicibacterium flavescens (Prokaryotes > Bacteria > Actinomycetota > Mycolicibacterium)
Derived from the reference map by orthology, which does not show that the pathway is active here.

[Reaction sequence 1]
Step 1: Pyruvate => (S)-2-Acetolactate. (S)-2-Acetolactate + CO2 <=> 2 Pyruvate (R00226, EC 2.2.1.6). Catalysed by acetolactate synthase I/II/III large subunit: ilvB1 (NCTC10271_03429), ilvG (NCTC10271_04069); acetolactate synthase I/III small subunit: ilvH (NCTC10271_03428).
Step 2: (S)-2-Acetolactate <=> 3-Hydroxy-3-methyl-2-oxobutanoic acid (R05071, EC 1.1.1.86). Catalysed by ketol-acid reductoisomerase: ilvC (NCTC10271_03427).
Step 3: 3-Hydroxy-3-methyl-2-oxobutanoic acid => (R)-2,3-Dihydroxy-3-methylbutanoate. (R)-2,3-Dihydroxy-3-methylbutanoate + NADP+ <=> 3-Hydroxy-3-methyl-2-oxobutanoic acid + NADPH + H+ (R04440, EC 1.1.1.86). Catalysed by ketol-acid reductoisomerase: ilvC.
- Alternative to steps 2-3: (S)-2-Acetolactate => (R)-2,3-Dihydroxy-3-methylbutanoate. (R)-2,3-Dihydroxy-3-methylbutanoate + NADP+ <=> (S)-2-Acetolactate + NADPH + H+ (R04439, EC 1.1.1.86). Catalysed by ketol-acid reductoisomerase: ilvC.
Step 4: (R)-2,3-Dihydroxy-3-methylbutanoate => 3-Methyl-2-oxobutanoic acid. (R)-2,3-Dihydroxy-3-methylbutanoate <=> 3-Methyl-2-oxobutanoic acid + H2O (R04441, EC 4.2.1.9). Catalysed by dihydroxy-acid dehydratase: ilvD (NCTC10271_04941).
Step 5: 3-Methyl-2-oxobutanoic acid <=> L-Valine. L-Valine + 2-Oxoglutarate <=> 3-Methyl-2-oxobutanoic acid + L-Glutamate (R01214, EC 2.6.1.42). Catalysed by branched-chain amino acid aminotransferase: ilvE (NCTC10271_01981).
Step 6: New starting compound: 2-Oxobutanoate => (S)-2-Aceto-2-hydroxybutanoate. Pyruvate + 2-Oxobutanoate <=> (S)-2-Aceto-2-hydroxybutanoate + CO2 (R08648, EC 2.2.1.6). Catalysed by acetolactate synthase I/II/III large subunit: ilvB1, ilvG; acetolactate synthase I/III small subunit: ilvH.
Step 7: (S)-2-Aceto-2-hydroxybutanoate <=> (R)-3-Hydroxy-3-methyl-2-oxopentanoate (R05069, EC 1.1.1.86). Catalysed by ketol-acid reductoisomerase: ilvC.
Step 8: (R)-3-Hydroxy-3-methyl-2-oxopentanoate => (R)-2,3-Dihydroxy-3-methylpentanoate. (R)-2,3-Dihydroxy-3-methylpentanoate + NADP+ <=> (R)-3-Hydroxy-3-methyl-2-oxopentanoate + NADPH + H+ (R05068, EC 1.1.1.86). Catalysed by ketol-acid reductoisomerase: ilvC.
Step 9: (R)-2,3-Dihydroxy-3-methylpentanoate => (S)-3-Methyl-2-oxopentanoic acid. (R)-2,3-Dihydroxy-3-methylpentanoate <=> (S)-3-Methyl-2-oxopentanoic acid + H2O (R05070, EC 4.2.1.9). Catalysed by dihydroxy-acid dehydratase: ilvD.
Step 10: (S)-3-Methyl-2-oxopentanoic acid <=> L-Isoleucine. L-Isoleucine + 2-Oxoglutarate <=> (S)-3-Methyl-2-oxopentanoic acid + L-Glutamate (R02199, EC 2.6.1.42). Catalysed by branched-chain amino acid aminotransferase: ilvE.

[Reaction sequence 2]
Step 1: Oxaloacetate + Acetyl-CoA => Citrate. Citrate + CoA <=> Acetyl-CoA + H2O + Oxaloacetate (R00351, EC 2.3.3.1). Catalysed by citrate synthase: citA (NCTC10271_00738), gltA2 (NCTC10271_00741).
Step 2: Citrate => Isocitrate. Citrate <=> cis-Aconitate + H2O (R01325, EC 4.2.1.3). Catalysed by aconitate hydratase: acnA (NCTC10271_02826). Then: Isocitrate <=> cis-Aconitate + H2O (R01900, EC 4.2.1.3). Catalysed by aconitate hydratase: acnA. Alternatively: Citrate <=> Isocitrate (R01324, EC 4.2.1.3). Catalysed by aconitate hydratase: acnA.
Step 3: Isocitrate => 2-Oxoglutarate. Isocitrate + NADP+ <=> Oxalosuccinate + NADPH + H+ (R01899, EC 1.1.1.42). Catalysed by isocitrate dehydrogenase: icd (NCTC10271_03958). Then: Oxalosuccinate <=> 2-Oxoglutarate + CO2 (R00268, EC 1.1.1.42). Catalysed by isocitrate dehydrogenase: icd. Alternatively: Isocitrate + NADP+ <=> 2-Oxoglutarate + CO2 + NADPH + H+ (R00267, EC 1.1.1.42). Catalysed by isocitrate dehydrogenase: icd.

[Reaction sequence 3]
Step 1: L-Glutamate => N-Acetyl-L-glutamate. Acetyl-CoA + L-Glutamate <=> CoA + N-Acetyl-L-glutamate (R00259, EC 2.3.1.1). Catalysed by amino-acid N-acetyltransferase: argA (NCTC10271_03164); glutamate N-acetyltransferase / amino-acid N-acetyltransferase: argJ (NCTC10271_02677); N-acetylglutamate synthase: NCTC10271_04576.
Step 2: N-Acetyl-L-glutamate => N-Acetyl-L-glutamate 5-phosphate. ATP + N-Acetyl-L-glutamate <=> ADP + N-Acetyl-L-glutamate 5-phosphate (R02649, EC 2.7.2.8). Catalysed by acetylglutamate kinase: argB (NCTC10271_02676).
Step 3: N-Acetyl-L-glutamate 5-phosphate => N-Acetyl-L-glutamate 5-semialdehyde. N-Acetyl-L-glutamate 5-semialdehyde + Orthophosphate + NADP+ <=> N-Acetyl-L-glutamate 5-phosphate + NADPH + H+ (R03443, EC 1.2.1.38). Catalysed by N-acetyl-gamma-glutamyl-phosphate reductase: argC (NCTC10271_02678).
Step 4: N-Acetyl-L-glutamate 5-semialdehyde => N-Acetylornithine. N-Acetylornithine + 2-Oxoglutarate <=> N-Acetyl-L-glutamate 5-semialdehyde + L-Glutamate (R02283, EC 2.6.1.11). Catalysed by acetylornithine/N-succinyldiaminopimelate aminotransferase: argD (NCTC10271_02675).
Step 5: N-Acetylornithine => L-Ornithine. N-Acetylornithine + L-Glutamate <=> L-Ornithine + N-Acetyl-L-glutamate (R02282, EC 2.3.1.35). Catalysed by glutamate N-acetyltransferase / amino-acid N-acetyltransferase: argJ.

[Reaction sequence 4]
Step 1: 3-Methyl-2-oxobutanoic acid + Acetyl-CoA => alpha-Isopropylmalate. alpha-Isopropylmalate + CoA <=> Acetyl-CoA + 3-Methyl-2-oxobutanoic acid + H2O (R01213, EC 2.3.3.13). Catalysed by 2-isopropylmalate synthase: leuA (NCTC10271_00314).
Step 2: alpha-Isopropylmalate => (2R,3S)-3-Isopropylmalate. alpha-Isopropylmalate <=> 2-Isopropylmaleate + H2O (R03968, EC 4.2.1.33). Catalysed by 3-isopropylmalate/(R)-2-methylmalate dehydratase large subunit: leuC (NCTC10271_03404); 3-isopropylmalate/(R)-2-methylmalate dehydratase small subunit: leuD (NCTC10271_03403). Then: (2R,3S)-3-Isopropylmalate <=> 2-Isopropylmaleate + H2O (R04001, EC 4.2.1.33). Catalysed by 3-isopropylmalate/(R)-2-methylmalate dehydratase large subunit: leuC; 3-isopropylmalate/(R)-2-methylmalate dehydratase small subunit: leuD.
Step 3: (2R,3S)-3-Isopropylmalate => 4-Methyl-2-oxopentanoate. (2R,3S)-3-Isopropylmalate + NAD+ <=> (2S)-2-Isopropyl-3-oxosuccinate + NADH + H+ (R04426, EC 1.1.1.85). Catalysed by 3-isopropylmalate dehydrogenase: leuB (NCTC10271_03411). Then: 4-Methyl-2-oxopentanoate + CO2 <=> (2S)-2-Isopropyl-3-oxosuccinate (R01652). Non-enzymatic.

[Reaction sequence 5]
Step 1: L-Aspartate => 4-Phospho-L-aspartate. ATP + L-Aspartate <=> ADP + 4-Phospho-L-aspartate (R00480, EC 2.7.2.4). Catalysed by aspartate kinase: lysC (NCTC10271_00317).
Step 2: 4-Phospho-L-aspartate => L-Aspartate 4-semialdehyde. L-Aspartate 4-semialdehyde + Orthophosphate + NADP+ <=> 4-Phospho-L-aspartate + NADPH + H+ (R02291, EC 1.2.1.11). Catalysed by aspartate-semialdehyde dehydrogenase: asd (NCTC10271_00318).
Step 3: L-Aspartate 4-semialdehyde => L-2,4-Diaminobutanoate. L-Glutamate + L-Aspartate 4-semialdehyde <=> 2-Oxoglutarate + L-2,4-Diaminobutanoate (R06977, EC 2.6.1.76). Catalysed by diaminobutyrate-2-oxoglutarate transaminase: ectB (NCTC10271_01044).
Step 4: L-2,4-Diaminobutanoate => N(gamma)-Acetyldiaminobutyrate. L-2,4-Diaminobutanoate + Acetyl-CoA <=> N(gamma)-Acetyldiaminobutyrate + CoA (R06978, EC 2.3.1.178). Catalysed by L-2,4-diaminobutyric acid acetyltransferase: ectA (NCTC10271_01045).
Step 5: N(gamma)-Acetyldiaminobutyrate => Ectoine. N(gamma)-Acetyldiaminobutyrate <=> H2O + Ectoine (R06979, EC 4.2.1.108). Catalysed by L-ectoine synthase: ectC (NCTC10271_01043).

[Reaction sequence 6 (genes listed for only part of it)]
Step 1: Pyruvate => (R)-2-Methylmalate. Reaction R07399. No gene is listed for this step.
Step 2: (R)-2-Methylmalate => 2-Methylmaleate. (R)-2-Methylmalate <=> 2-Methylmaleate + H2O (R03896, EC 4.2.1.35). Catalysed by 3-isopropylmalate/(R)-2-methylmalate dehydratase large subunit: leuC; 3-isopropylmalate/(R)-2-methylmalate dehydratase small subunit: leuD.
Step 3: 2-Methylmaleate => D-erythro-3-Methylmalate. 2-Methylmaleate + H2O <=> D-erythro-3-Methylmalate (R03898, EC 4.2.1.35). Catalysed by 3-isopropylmalate/(R)-2-methylmalate dehydratase large subunit: leuC; 3-isopropylmalate/(R)-2-methylmalate dehydratase small subunit: leuD.
Step 4: D-erythro-3-Methylmalate => 2-Oxobutanoate. 2-Oxobutanoate + CO2 + NADH + H+ <=> D-erythro-3-Methylmalate + NAD+ (R00994, EC 1.1.1.85). Catalysed by 3-isopropylmalate dehydrogenase: leuB.

[Further reactions]
- 2-Oxoglutarate <=> L-Glutamate. L-Alanine + 2-Oxoglutarate <=> Pyruvate + L-Glutamate (R00258, EC 2.6.1.2). Catalysed by alanine-synthesizing transaminase: NCTC10271_04676.
- 2-Oxoglutarate => Succinyl-CoA. 2 Reduced ferredoxin + Succinyl-CoA + CO2 + 2 H+ <=> 2 Oxidized ferredoxin + 2-Oxoglutarate + CoA (R01197, EC 1.2.7.11, 1.2.7.3). Catalysed by 2-oxoglutarate/2-oxoacid ferredoxin oxidoreductase subunit alpha: NCTC10271_01689; 2-oxoglutarate/2-oxoacid ferredoxin oxidoreductase subunit beta: NCTC10271_01690.
- 2-Oxoglutarate => Succinyl-CoA. 2-Oxoglutarate + CoA + NAD+ <=> Succinyl-CoA + CO2 + NADH + H+ (R08549, EC 1.2.1.105). Catalysed by dihydrolipoyl dehydrogenase: lpd (NCTC10271_04514); multifunctional 2-oxoglutarate metabolism enzyme: kgd (NCTC10271_01260).
- 2-Oxoadipate => Glutaryl-CoA. 2-Oxoadipate + CoA + NAD+ <=> Glutaryl-CoA + CO2 + NADH + H+ (R01933, EC 1.2.1.-). Catalysed by dihydrolipoyl dehydrogenase: lpd.
- Pyruvate => Acetyl-CoA. Pyruvate + CoA + NAD+ <=> Acetyl-CoA + CO2 + NADH + H+ (R00209, EC 1.2.1.104). Catalysed by pyruvate dehydrogenase E1 component: aceE (NCTC10271_01903); dihydrolipoyl dehydrogenase: lpd; pyruvate dehydrogenase E2 component (dihydrolipoyllysine-residue acetyltransferase): dlaT (NCTC10271_01975).
- Pyruvate => Acetyl-CoA. 2 Reduced ferredoxin + Acetyl-CoA + CO2 + 2 H+ <=> 2 Oxidized ferredoxin + Pyruvate + CoA (R01196, EC 1.2.7.11). Catalysed by 2-oxoglutarate/2-oxoacid ferredoxin oxidoreductase subunit alpha: NCTC10271_01689; 2-oxoglutarate/2-oxoacid ferredoxin oxidoreductase subunit beta: NCTC10271_01690.
- 3-Methyl-2-oxobutanoic acid => 2-Methylpropanoyl-CoA. 3-Methyl-2-oxobutanoic acid + CoA + NAD+ <=> 2-Methylpropanoyl-CoA + CO2 + NADH + H+ (R01210, EC 1.2.1.25). Catalysed by 2-oxoisovalerate dehydrogenase E1 component subunit alpha: pdhA (NCTC10271_01639); 2-oxoisovalerate dehydrogenase E1 component subunit beta: NCTC10271_01640; dihydrolipoyl dehydrogenase: lpd; 2-oxoisovalerate dehydrogenase E2 component (dihydrolipoyl transacylase): bkdB (NCTC10271_01641).
- 2-Oxobutanoate <=> (S)-2-Aminobutanoate. (S)-2-Aminobutanoate + 2-Oxoglutarate <=> 2-Oxobutanoate + L-Glutamate (R10991, EC 2.6.1.42). Catalysed by branched-chain amino acid aminotransferase: ilvE.
- (S)-3-Methyl-2-oxopentanoic acid => (S)-2-Methylbutanoyl-CoA. (S)-3-Methyl-2-oxopentanoic acid + CoA + NAD+ <=> (S)-2-Methylbutanoyl-CoA + CO2 + NADH + H+ (R03171, EC 1.2.1.25). Catalysed by 2-oxoisovalerate dehydrogenase E1 component subunit alpha: pdhA; 2-oxoisovalerate dehydrogenase E1 component subunit beta: NCTC10271_01640; dihydrolipoyl dehydrogenase: lpd; 2-oxoisovalerate dehydrogenase E2 component (dihydrolipoyl transacylase): bkdB.
- alpha-Isopropylmalate => (2R,3S)-3-Isopropylmalate. (2R,3S)-3-Isopropylmalate <=> alpha-Isopropylmalate (R10170, EC 4.2.1.33). Catalysed by 3-isopropylmalate/(R)-2-methylmalate dehydratase large subunit: leuC; 3-isopropylmalate/(R)-2-methylmalate dehydratase small subunit: leuD.
- (2R,3S)-3-Isopropylmalate => 4-Methyl-2-oxopentanoate. (2R,3S)-3-Isopropylmalate + NAD+ <=> 4-Methyl-2-oxopentanoate + CO2 + NADH + H+ (R10052, EC 1.1.1.85). Catalysed by 3-isopropylmalate dehydrogenase: leuB.
- 4-Methyl-2-oxopentanoate <=> L-Leucine. L-Leucine + 2-Oxoglutarate <=> 4-Methyl-2-oxopentanoate + L-Glutamate (R01090, EC 2.6.1.42). Catalysed by branched-chain amino acid aminotransferase: ilvE.
- 4-Methyl-2-oxopentanoate => 3-Methylbutanoyl-CoA. 4-Methyl-2-oxopentanoate + CoA + NAD+ <=> 3-Methylbutanoyl-CoA + CO2 + NADH + H+ (R01651, EC 1.2.1.25). Catalysed by 2-oxoisovalerate dehydrogenase E1 component subunit alpha: pdhA; 2-oxoisovalerate dehydrogenase E1 component subunit beta: NCTC10271_01640; dihydrolipoyl dehydrogenase: lpd; 2-oxoisovalerate dehydrogenase E2 component (dihydrolipoyl transacylase): bkdB.
- 2-(2'-Methylthio)ethylmalic acid <=> 3-(2'-Methylthio)ethylmalic acid (R08620, EC 4.2.1.170). Catalysed by 3-isopropylmalate/(R)-2-methylmalate dehydratase large subunit: leuC.
- Links 2-Oxo-5-methylthiopentanoic acid and Homomethionine. 2-Oxo-5-methylthiopentanoic acid + L-Amino acid <=> Homomethionine + 2-Oxo acid (R08622, EC 2.6.1.-). Catalysed by branched-chain amino acid aminotransferase: ilvE.
- 2-(3'-Methylthio)propylmalic acid <=> 3-(3'-Methylthio)propylmalic acid (R08624, EC 4.2.1.170). Catalysed by 3-isopropylmalate/(R)-2-methylmalate dehydratase large subunit: leuC.
- Links 2-Oxo-6-methylthiohexanoic acid and Dihomomethionine. 2-Oxo-6-methylthiohexanoic acid + L-Amino acid <=> Dihomomethionine + 2-Oxo acid (R08626, EC 2.6.1.-). Catalysed by branched-chain amino acid aminotransferase: ilvE.
- 2-(4'-Methylthio)butylmalic acid <=> 3-(4'-Methylthio)butylmalic acid (R08628, EC 4.2.1.170). Catalysed by 3-isopropylmalate/(R)-2-methylmalate dehydratase large subunit: leuC.
- 2-(5'-Methylthio)pentylmalic acid <=> 3-(5'-Methylthio)pentylmalic acid (R08634, EC 4.2.1.170). Catalysed by 3-isopropylmalate/(R)-2-methylmalate dehydratase large subunit: leuC.
- 2-(6'-Methylthio)hexylmalic acid <=> 3-(6'-Methylthio)hexylmalic acid (R08641, EC 4.2.1.170). Catalysed by 3-isopropylmalate/(R)-2-methylmalate dehydratase large subunit: leuC.
- 2-(7'-Methylthio)heptylmalic acid <=> 3-(7'-Methylthio)heptylmalic acid (R08645, EC 4.2.1.170). Catalysed by 3-isopropylmalate/(R)-2-methylmalate dehydratase large subunit: leuC.

The pathway described above: 2-Oxocarboxylic acid metabolism - Mycolicibacterium flavescens
KEGG pathway mflv01210
Class: Pathway map

[Modules complete in this genome]
- Valine/isoleucine biosynthesis, pyruvate => valine / 2-oxobutanoate => isoleucine (M00019)
- Ornithine biosynthesis, glutamate => ornithine (M00028)
- Ectoine biosynthesis, aspartate => ectoine (M00033)
- Citrate cycle, first carbon oxidation, oxaloacetate => 2-oxoglutarate (M00010)
- Citrate cycle, second carbon oxidation, 2-oxoglutarate => oxaloacetate (M00011)
- Leucine biosynthesis, 2-oxoisovalerate => 2-oxoisocaproate (M00432)
- Pyruvate oxidation, pyruvate => acetyl-CoA (M00307)
